Murein Biosynthesis in Anaerococcus tetradius ATCC 35098
Subsystem of EMBL GEMs Anaerococcus tetradius ATCC 35098, a genome-scale metabolic model of Anaerococcus tetradius ATCC 35098. It holds 8 reactions and 4 genes.
The model file names no subsystems; reactions are grouped by the subsystem or pathway that their identifiers have in BiGG, VMH, KEGG or MetaCyc, so a group may be only a fragment of its pathway.

1. Murein D,D-carboxypeptidase (murein5p3p) (periplasm) (MDDCP5pp), EC 3.4.16.4
   H2O + Two linked disacharide pentapeptide and tripeptide murein units (uncrosslinked, middle of chain) -> D-Alanine + Two linked disacharide tetrapeptide and tripeptide murein units (uncrosslinked, middle of chain)  (periplasm)
   Genes: WP_004836445.1 or WP_004836774.1

2. Murein polymerizing transglycosylase (MPTG)
   2 Undecaprenyl-diphospho-N-acetylmuramoyl-(N-acetylglucosamine)-L-ala-D-glu-meso-2,6-diaminopimeloyl-D-ala-D-ala [cytosol] -> 2 H+ [cytosol] + 2 Undecaprenyl diphosphate [cytosol] + Two linked disacharide pentapeptide murein units (uncrosslinked, middle of chain) [periplasm]
   Genes: WP_004836047.1

3. Murein crosslinking transpeptidase 1A:(A2pm->D-ala) (periplasm) (MCTP1App)
   Two linked disacharide pentapeptide murein units (uncrosslinked, middle of chain) -> D-Alanine + Two disacharide linked murein units, pentapeptide crosslinked tetrapeptide (A2pm->D-ala) (middle of chain)  (periplasm)
   Genes: WP_004836471.1

4. Murein D,D-carboxypeptidase (murein5px4p) (periplasm) (MDDCP1pp), EC 3.4.16.4
   H2O + Two disacharide linked murein units, pentapeptide crosslinked tetrapeptide (A2pm->D-ala) (middle of chain) -> D-Alanine + Two disacharide linked murein units, tetrapeptide corsslinked tetrapeptide (A2pm->D-ala) (middle of chain)  (periplasm)
   Genes: WP_004836445.1 or WP_004836774.1

5. Murein crosslinking transpeptidase 1B:(A2pm->A2pm) (periplasm) (MCTP1Bpp)
   Two linked disacharide pentapeptide murein units (uncrosslinked, middle of chain) -> D-Alanyl-D-alanine + Two disacharide linked murein units, pentapeptide corsslinked tripeptide (A2pm->A2pm) (middle of chain)  (periplasm)
   Genes: WP_004836471.1

6. Murein L,D-carboxypeptidase (murein5px3p) (periplasm) (MLDCP3App), EC 3.4.17.13
   H2O + Two disacharide linked murein units, pentapeptide corsslinked tripeptide (A2pm->A2pm) (middle of chain) -> D-Alanyl-D-alanine + Two disacharide linked murein units, tripeptide crosslinked tripeptide (A2pm->A2pm) (middle of chain)  (periplasm)

7. Murein D,D-carboxypeptidase (murein5p5p) (periplasm) (MDDCP3pp), EC 3.4.16.4
   H2O + Two linked disacharide pentapeptide murein units (uncrosslinked, middle of chain) -> D-Alanine + Two linked disacharide pentapeptide and tetrapeptide murein units (uncrosslinked, middle of chain)  (periplasm)
   Genes: WP_004836445.1 or WP_004836774.1

8. Murein D,D-carboxypeptidase (murein5p4p) (periplasm) (MDDCP4pp), EC 3.4.16.4
   H2O + Two linked disacharide pentapeptide and tetrapeptide murein units (uncrosslinked, middle of chain) -> D-Alanine + Two linked disacharide tetrapeptide murein units (uncrosslinked, middle of chain)  (periplasm)
   Genes: WP_004836445.1 or WP_004836774.1